Transport, Outer Membrane Porin in an organism or community that the file does not name (part 2 of 2)
Subsystem of Model Exported from COBRA Toolbox (Omid-SH/QFCA_metabolic-network), a genome-scale metabolic model of an organism or community that the file does not name. It holds 491 reactions.
The model file names no subsystems; reactions are grouped by the subsystem or pathway that their identifiers have in BiGG, VMH, KEGG or MetaCyc, so a group may be only a fragment of its pathway.

- D-Glucosamine [periplasm] -> D-Glucosamine [extracellular space]. GAMtex_f, no gene assigned.
- Gamma-butyrobetaine [extracellular space] -> Gamma-butyrobetaine [periplasm]. GBBTNtex_f, no gene assigned.
- Gamma-butyrobetaine [periplasm] -> Gamma-butyrobetaine [extracellular space]. GBBTNtex_f, no gene assigned.
- D-Gluconate [extracellular space] -> D-Gluconate [periplasm]. GLCNtex_f, no gene assigned.
- D-Gluconate [periplasm] -> D-Gluconate [extracellular space]. GLCNtex_f, no gene assigned.
- D-Glucarate [extracellular space] -> D-Glucarate [periplasm]. GLCRtex_f, no gene assigned.
- D-Glucarate [periplasm] -> D-Glucarate [extracellular space]. GLCRtex_f, no gene assigned.
- glc-D [extracellular space] -> glc-D [periplasm]. GLCtex_f, no gene assigned.
- glc-D [periplasm] -> glc-D [extracellular space]. GLCtex_f, no gene assigned.
- D-Glucuronate 1-phosphate [extracellular space] -> D-Glucuronate 1-phosphate [periplasm]. GLCUR1Ptex_f, no gene assigned.
- D-Glucuronate 1-phosphate [periplasm] -> D-Glucuronate 1-phosphate [extracellular space]. GLCUR1Ptex_f, no gene assigned.
- D-Glucuronate [extracellular space] -> D-Glucuronate [periplasm]. GLCURtex_f, no gene assigned.
- D-Glucuronate [periplasm] -> D-Glucuronate [extracellular space]. GLCURtex_f, no gene assigned.
- gln-L [extracellular space] -> gln-L [periplasm]. GLNtex_f, no gene assigned.
- gln-L [periplasm] -> gln-L [extracellular space]. GLNtex_f, no gene assigned.
- glu-L [extracellular space] -> glu-L [periplasm]. GLUtex_f, no gene assigned.
- glu-L [periplasm] -> glu-L [extracellular space]. GLUtex_f, no gene assigned.
- D-Glyceraldehyde [extracellular space] -> D-Glyceraldehyde [periplasm]. GLYALDtex_f, no gene assigned.
- D-Glyceraldehyde [periplasm] -> D-Glyceraldehyde [extracellular space]. GLYALDtex_f, no gene assigned.
- Glycine betaine [extracellular space] -> Glycine betaine [periplasm]. GLYBtex_f, no gene assigned.
- Glycine betaine [periplasm] -> Glycine betaine [extracellular space]. GLYBtex_f, no gene assigned.
- Glycerol 2-phosphate [extracellular space] -> Glycerol 2-phosphate [periplasm]. GLYC2Ptex_f, no gene assigned.
- Glycerol 2-phosphate [periplasm] -> Glycerol 2-phosphate [extracellular space]. GLYC2Ptex_f, no gene assigned.
- Glycerol 3-phosphate [extracellular space] -> Glycerol 3-phosphate [periplasm]. GLYC3Ptex_f, no gene assigned.
- Glycerol 3-phosphate [periplasm] -> Glycerol 3-phosphate [extracellular space]. GLYC3Ptex_f, no gene assigned.
- (R)-Glycerate [extracellular space] -> (R)-Glycerate [periplasm]. GLYCAtex_f, no gene assigned.
- (R)-Glycerate [periplasm] -> (R)-Glycerate [extracellular space]. GLYCAtex_f, no gene assigned.
- Glycolate C2H3O3 [extracellular space] -> Glycolate C2H3O3 [periplasm]. GLYCLTtex_f, no gene assigned.
- Glycolate C2H3O3 [periplasm] -> Glycolate C2H3O3 [extracellular space]. GLYCLTtex_f, no gene assigned.
- Glycerol [extracellular space] -> Glycerol [periplasm]. GLYCtex_f, no gene assigned.
- Glycerol [periplasm] -> Glycerol [extracellular space]. GLYCtex_f, no gene assigned.
- Glycine [extracellular space] -> Glycine [periplasm]. GLYtex_f, no gene assigned.
- Glycine [periplasm] -> Glycine [extracellular space]. GLYtex_f, no gene assigned.
- GMP C10H12N5O8P [extracellular space] -> GMP C10H12N5O8P [periplasm]. GMPtex_f, no gene assigned.
- GMP C10H12N5O8P [periplasm] -> GMP C10H12N5O8P [extracellular space]. GMPtex_f, no gene assigned.
- Guanosine [extracellular space] -> Guanosine [periplasm]. GSNtex_f, no gene assigned.
- Guanosine [periplasm] -> Guanosine [extracellular space]. GSNtex_f, no gene assigned.
- Oxidized glutathione [extracellular space] -> Oxidized glutathione [periplasm]. GTHOXtex_f, no gene assigned.
- Oxidized glutathione [periplasm] -> Oxidized glutathione [extracellular space]. GTHOXtex_f, no gene assigned.
- Reduced glutathione [extracellular space] -> Reduced glutathione [periplasm]. GTHRDtex_f, no gene assigned.
- Reduced glutathione [periplasm] -> Reduced glutathione [extracellular space]. GTHRDtex_f, no gene assigned.
- Hydrogen sulfide [extracellular space] -> Hydrogen sulfide [periplasm]. H2Stex_f, no gene assigned.
- Hydrogen sulfide [periplasm] -> Hydrogen sulfide [extracellular space]. H2Stex_f, no gene assigned.
- Hydrogen [extracellular space] -> Hydrogen [periplasm]. H2tex_f, no gene assigned.
- Hydrogen [periplasm] -> Hydrogen [extracellular space]. H2tex_f, no gene assigned.
- 3-hydroxycinnamic acid [extracellular space] -> 3-hydroxycinnamic acid [periplasm]. HCINNMtex_f, no gene assigned.
- 3-hydroxycinnamic acid [periplasm] -> 3-hydroxycinnamic acid [extracellular space]. HCINNMtex_f, no gene assigned.
- Mercury charged 2 Hg [extracellular space] -> Mercury charged 2 Hg [periplasm]. HG2tex_f, no gene assigned.
- Mercury charged 2 Hg [periplasm] -> Mercury charged 2 Hg [extracellular space]. HG2tex_f, no gene assigned.
- his-L [extracellular space] -> his-L [periplasm]. HIStex_f, no gene assigned.
- his-L [periplasm] -> his-L [extracellular space]. HIStex_f, no gene assigned.
- hom-L [extracellular space] -> hom-L [periplasm]. HOMtex_f, no gene assigned.
- hom-L [periplasm] -> hom-L [extracellular space]. HOMtex_f, no gene assigned.
- 3-(3-hydroxy-phenyl)propionate [extracellular space] -> 3-(3-hydroxy-phenyl)propionate [periplasm]. HPPPNtex_f, no gene assigned.
- 3-(3-hydroxy-phenyl)propionate [periplasm] -> 3-(3-hydroxy-phenyl)propionate [extracellular space]. HPPPNtex_f, no gene assigned.
- Hexanoate (n-C6:0) [extracellular space] -> Hexanoate (n-C6:0) [periplasm]. HXAtex_f, no gene assigned.
- Hexanoate (n-C6:0) [periplasm] -> Hexanoate (n-C6:0) [extracellular space]. HXAtex_f, no gene assigned.
- Hypoxanthine [extracellular space] -> Hypoxanthine [periplasm]. HYXNtex_f, no gene assigned.
- Hypoxanthine [periplasm] -> Hypoxanthine [extracellular space]. HYXNtex_f, no gene assigned.
- idon-L [extracellular space] -> idon-L [periplasm]. IDONtex_f, no gene assigned.
- idon-L [periplasm] -> idon-L [extracellular space]. IDONtex_f, no gene assigned.
- ile-L [extracellular space] -> ile-L [periplasm]. ILEtex_f, no gene assigned.
- ile-L [periplasm] -> ile-L [extracellular space]. ILEtex_f, no gene assigned.
- IMP C10H11N4O8P [extracellular space] -> IMP C10H11N4O8P [periplasm]. IMPtex_f, no gene assigned.
- IMP C10H11N4O8P [periplasm] -> IMP C10H11N4O8P [extracellular space]. IMPtex_f, no gene assigned.
- Indole [extracellular space] -> Indole [periplasm]. INDOLEtex_f, no gene assigned.
- Indole [periplasm] -> Indole [extracellular space]. INDOLEtex_f, no gene assigned.
- Myo-Inositol [extracellular space] -> Myo-Inositol [periplasm]. INSTtex_f, no gene assigned.
- Myo-Inositol [periplasm] -> Myo-Inositol [extracellular space]. INSTtex_f, no gene assigned.
- Isethionic acid [extracellular space] -> Isethionic acid [periplasm]. ISETACtex_f, no gene assigned.
- Isethionic acid [periplasm] -> Isethionic acid [extracellular space]. ISETACtex_f, no gene assigned.
- Potassium [extracellular space] -> Potassium [periplasm]. Ktex_f, no gene assigned.
- Potassium [periplasm] -> Potassium [extracellular space]. Ktex_f, no gene assigned.
- Lactose C12H22O11 [extracellular space] -> Lactose C12H22O11 [periplasm]. LCTStex_f, no gene assigned.
- Lactose C12H22O11 [periplasm] -> Lactose C12H22O11 [extracellular space]. LCTStex_f, no gene assigned.
- leu-L [extracellular space] -> leu-L [periplasm]. LEUtex_f, no gene assigned.
- leu-L [periplasm] -> leu-L [extracellular space]. LEUtex_f, no gene assigned.
- lys-L [extracellular space] -> lys-L [periplasm]. LYStex_f, no gene assigned.
- lys-L [periplasm] -> lys-L [extracellular space]. LYStex_f, no gene assigned.
- lyx-L [extracellular space] -> lyx-L [periplasm]. LYXtex_f, no gene assigned.
- lyx-L [periplasm] -> lyx-L [extracellular space]. LYXtex_f, no gene assigned.
- mal-D [extracellular space] -> mal-D [periplasm]. MALDtex_f, no gene assigned.
- mal-D [periplasm] -> mal-D [extracellular space]. MALDtex_f, no gene assigned.
- mal-L [extracellular space] -> mal-L [periplasm]. MALtex_f, no gene assigned.
- mal-L [periplasm] -> mal-L [extracellular space]. MALtex_f, no gene assigned.
- D-Mannose 6-phosphate [extracellular space] -> D-Mannose 6-phosphate [periplasm]. MAN6Ptex_f, no gene assigned.
- D-Mannose 6-phosphate [periplasm] -> D-Mannose 6-phosphate [extracellular space]. MAN6Ptex_f, no gene assigned.
- 2(alpha-D-Mannosyl)-D-glycerate [extracellular space] -> 2(alpha-D-Mannosyl)-D-glycerate [periplasm]. MANGLYCtex_f, no gene assigned.
- 2(alpha-D-Mannosyl)-D-glycerate [periplasm] -> 2(alpha-D-Mannosyl)-D-glycerate [extracellular space]. MANGLYCtex_f, no gene assigned.
- D-Mannose [extracellular space] -> D-Mannose [periplasm]. MANtex_f, no gene assigned.
- D-Mannose [periplasm] -> D-Mannose [extracellular space]. MANtex_f, no gene assigned.
- Melibiose C12H22O11 [extracellular space] -> Melibiose C12H22O11 [periplasm]. MELIBtex_f, no gene assigned.
- Melibiose C12H22O11 [periplasm] -> Melibiose C12H22O11 [extracellular space]. MELIBtex_f, no gene assigned.
- met-D [extracellular space] -> met-D [periplasm]. METDtex_f, no gene assigned.
- met-D [periplasm] -> met-D [extracellular space]. METDtex_f, no gene assigned.
- metsox-S-L [extracellular space] -> metsox-S-L [periplasm]. METSOX1tex_f, no gene assigned.
- metsox-S-L [periplasm] -> metsox-S-L [extracellular space]. METSOX1tex_f, no gene assigned.
- metsox-R-L [extracellular space] -> metsox-R-L [periplasm]. METSOX2tex_f, no gene assigned.
- metsox-R-L [periplasm] -> metsox-R-L [extracellular space]. METSOX2tex_f, no gene assigned.
- met-L [extracellular space] -> met-L [periplasm]. METtex_f, no gene assigned.
- met-L [periplasm] -> met-L [extracellular space]. METtex_f, no gene assigned.
- Magnesium [extracellular space] -> Magnesium [periplasm]. MG2tex_f, no gene assigned.
- Magnesium [periplasm] -> Magnesium [extracellular space]. MG2tex_f, no gene assigned.
- S-Methyl-L-methionine [extracellular space] -> S-Methyl-L-methionine [periplasm]. MMETtex_f, no gene assigned.
- S-Methyl-L-methionine [periplasm] -> S-Methyl-L-methionine [extracellular space]. MMETtex_f, no gene assigned.
- D-Mannitol [extracellular space] -> D-Mannitol [periplasm]. MNLtex_f, no gene assigned.
- D-Mannitol [periplasm] -> D-Mannitol [extracellular space]. MNLtex_f, no gene assigned.
- Manganese [extracellular space] -> Manganese [periplasm]. MNtex_f, no gene assigned.
- Manganese [periplasm] -> Manganese [extracellular space]. MNtex_f, no gene assigned.
- Molybdate [extracellular space] -> Molybdate [periplasm]. MOBDtex_f, no gene assigned.
- Molybdate [periplasm] -> Molybdate [extracellular space]. MOBDtex_f, no gene assigned.
- Methanesulfonate [extracellular space] -> Methanesulfonate [periplasm]. MSO3tex_f, no gene assigned.
- Methanesulfonate [periplasm] -> Methanesulfonate [extracellular space]. MSO3tex_f, no gene assigned.
- Nitrous oxide [extracellular space] -> Nitrous oxide [periplasm]. N2Otex_f, no gene assigned.
- Nitrous oxide [periplasm] -> Nitrous oxide [extracellular space]. N2Otex_f, no gene assigned.
- Nicotinate [extracellular space] -> Nicotinate [periplasm]. NACtex_f, no gene assigned.
- Nicotinate [periplasm] -> Nicotinate [extracellular space]. NACtex_f, no gene assigned.
- Nickel [extracellular space] -> Nickel [periplasm]. NI2tex_f, no gene assigned.
- Nickel [periplasm] -> Nickel [extracellular space]. NI2tex_f, no gene assigned.
- NMN C11H14N2O8P [extracellular space] -> NMN C11H14N2O8P [periplasm]. NMNtex_f, no gene assigned.
- NMN C11H14N2O8P [periplasm] -> NMN C11H14N2O8P [extracellular space]. NMNtex_f, no gene assigned.
- Nitrite [extracellular space] -> Nitrite [periplasm]. NO2tex_f, no gene assigned.
- Nitrite [periplasm] -> Nitrite [extracellular space]. NO2tex_f, no gene assigned.
- Nitrate [extracellular space] -> Nitrate [periplasm]. NO3tex_f, no gene assigned.
- Nitrate [periplasm] -> Nitrate [extracellular space]. NO3tex_f, no gene assigned.
- Nitric oxide [extracellular space] -> Nitric oxide [periplasm]. NOtex_f, no gene assigned.
- Nitric oxide [periplasm] -> Nitric oxide [extracellular space]. NOtex_f, no gene assigned.
- Superoxide anion [extracellular space] -> Superoxide anion [periplasm]. O2Stex_f, no gene assigned.
- Superoxide anion [periplasm] -> Superoxide anion [extracellular space]. O2Stex_f, no gene assigned.
- Octanoate (n-C8:0) [extracellular space] -> Octanoate (n-C8:0) [periplasm]. OCTAtex_f, no gene assigned.
- Octanoate (n-C8:0) [periplasm] -> Octanoate (n-C8:0) [extracellular space]. OCTAtex_f, no gene assigned.
- Ornithine [extracellular space] -> Ornithine [periplasm]. ORNtex_f, no gene assigned.
- Ornithine [periplasm] -> Ornithine [extracellular space]. ORNtex_f, no gene assigned.
- Orotate C5H3N2O4 [extracellular space] -> Orotate C5H3N2O4 [periplasm]. OROTtex_f, no gene assigned.
- Orotate C5H3N2O4 [periplasm] -> Orotate C5H3N2O4 [extracellular space]. OROTtex_f, no gene assigned.
- Phenylacetaldehyde [extracellular space] -> Phenylacetaldehyde [periplasm]. PACALDtex_f, no gene assigned.
- Phenylacetaldehyde [periplasm] -> Phenylacetaldehyde [extracellular space]. PACALDtex_f, no gene assigned.
- Phenethylamine [extracellular space] -> Phenethylamine [periplasm]. PEAMNtex_f, no gene assigned.
- Phenethylamine [periplasm] -> Phenethylamine [extracellular space]. PEAMNtex_f, no gene assigned.
- phe-L [extracellular space] -> phe-L [periplasm]. PHEtex_f, no gene assigned.
- phe-L [periplasm] -> phe-L [extracellular space]. PHEtex_f, no gene assigned.
- (R)-Pantothenate [extracellular space] -> (R)-Pantothenate [periplasm]. PNTOtex_f, no gene assigned.
- (R)-Pantothenate [periplasm] -> (R)-Pantothenate [extracellular space]. PNTOtex_f, no gene assigned.
- Propanal [extracellular space] -> Propanal [periplasm]. PPALtex_f, no gene assigned.
- Propanal [periplasm] -> Propanal [extracellular space]. PPALtex_f, no gene assigned.
- Propionate (n-C3:0) [extracellular space] -> Propionate (n-C3:0) [periplasm]. PPAtex_f, no gene assigned.
- Propionate (n-C3:0) [periplasm] -> Propionate (n-C3:0) [extracellular space]. PPAtex_f, no gene assigned.
- Phenylpropanoate [extracellular space] -> Phenylpropanoate [periplasm]. PPPNtex_f, no gene assigned.
- Phenylpropanoate [periplasm] -> Phenylpropanoate [extracellular space]. PPPNtex_f, no gene assigned.
- Phosphonate [extracellular space] -> Phosphonate [periplasm]. PPTtex_f, no gene assigned.
- Phosphonate [periplasm] -> Phosphonate [extracellular space]. PPTtex_f, no gene assigned.
- L-Prolinylglycine [extracellular space] -> L-Prolinylglycine [periplasm]. PROGLYtex_f, no gene assigned.
- L-Prolinylglycine [periplasm] -> L-Prolinylglycine [extracellular space]. PROGLYtex_f, no gene assigned.
- pro-L [extracellular space] -> pro-L [periplasm]. PROtex_f, no gene assigned.
- pro-L [periplasm] -> pro-L [extracellular space]. PROtex_f, no gene assigned.
- Psicoselysine [extracellular space] -> Psicoselysine [periplasm]. PSCLYStex_f, no gene assigned.
- Psicoselysine [periplasm] -> Psicoselysine [extracellular space]. PSCLYStex_f, no gene assigned.
- pser-L [extracellular space] -> pser-L [periplasm]. PSERtex_f, no gene assigned.
- pser-L [periplasm] -> pser-L [extracellular space]. PSERtex_f, no gene assigned.
- Putrescine [extracellular space] -> Putrescine [periplasm]. PTRCtex_f, no gene assigned.
- Putrescine [periplasm] -> Putrescine [extracellular space]. PTRCtex_f, no gene assigned.
- Pyruvate [extracellular space] -> Pyruvate [periplasm]. PYRtex_f, no gene assigned.
- Pyruvate [periplasm] -> Pyruvate [extracellular space]. PYRtex_f, no gene assigned.
- Alpha-D-Ribose 5-phosphate [extracellular space] -> Alpha-D-Ribose 5-phosphate [periplasm]. R5Ptex_f, no gene assigned.
- Alpha-D-Ribose 5-phosphate [periplasm] -> Alpha-D-Ribose 5-phosphate [extracellular space]. R5Ptex_f, no gene assigned.
- rib-D [extracellular space] -> rib-D [periplasm]. RIBtex_f, no gene assigned.
- rib-D [periplasm] -> rib-D [extracellular space]. RIBtex_f, no gene assigned.
- L-Rhamnose [extracellular space] -> L-Rhamnose [periplasm]. RMNtex_f, no gene assigned.
- L-Rhamnose [periplasm] -> L-Rhamnose [extracellular space]. RMNtex_f, no gene assigned.
- sbt-D [extracellular space] -> sbt-D [periplasm]. SBTtex_f, no gene assigned.
- sbt-D [periplasm] -> sbt-D [extracellular space]. SBTtex_f, no gene assigned.
- ser-L [extracellular space] -> ser-L [periplasm]. SERtex_f, no gene assigned.
- ser-L [periplasm] -> ser-L [extracellular space]. SERtex_f, no gene assigned.
- Shikimate [extracellular space] -> Shikimate [periplasm]. SKMtex_f, no gene assigned.
- Shikimate [periplasm] -> Shikimate [extracellular space]. SKMtex_f, no gene assigned.
- Sulfur dioxide [extracellular space] -> Sulfur dioxide [periplasm]. SO2tex_f, no gene assigned.
- Sulfur dioxide [periplasm] -> Sulfur dioxide [extracellular space]. SO2tex_f, no gene assigned.
- Sulfite [extracellular space] -> Sulfite [periplasm]. SO3tex_f, no gene assigned.
- Sulfite [periplasm] -> Sulfite [extracellular space]. SO3tex_f, no gene assigned.
- Sulfate [extracellular space] -> Sulfate [periplasm]. SO4tex_f, no gene assigned.
- Sulfate [periplasm] -> Sulfate [extracellular space]. SO4tex_f, no gene assigned.
- Spermidine [extracellular space] -> Spermidine [periplasm]. SPMDtex_f, no gene assigned.
- Spermidine [periplasm] -> Spermidine [extracellular space]. SPMDtex_f, no gene assigned.
- Succinate [extracellular space] -> Succinate [periplasm]. SUCCtex_f, no gene assigned.
- Succinate [periplasm] -> Succinate [extracellular space]. SUCCtex_f, no gene assigned.
- Sucrose C12H22O11 [extracellular space] -> Sucrose C12H22O11 [periplasm]. SUCRtex_f, no gene assigned.
- Sucrose C12H22O11 [periplasm] -> Sucrose C12H22O11 [extracellular space]. SUCRtex_f, no gene assigned.
- Sulfoacetate [extracellular space] -> Sulfoacetate [periplasm]. SULFACtex_f, no gene assigned.
- Sulfoacetate [periplasm] -> Sulfoacetate [extracellular space]. SULFACtex_f, no gene assigned.
- tartr-L [extracellular space] -> tartr-L [periplasm]. TARTRtex_f, no gene assigned.
- tartr-L [periplasm] -> tartr-L [extracellular space]. TARTRtex_f, no gene assigned.
- Taurine C2H7NO3S [extracellular space] -> Taurine C2H7NO3S [periplasm]. TAURtex_f, no gene assigned.
- Taurine C2H7NO3S [periplasm] -> Taurine C2H7NO3S [extracellular space]. TAURtex_f, no gene assigned.
- Thiocyanate [extracellular space] -> Thiocyanate [periplasm]. TCYNTtex_f, no gene assigned.
- Thiocyanate [periplasm] -> Thiocyanate [extracellular space]. TCYNTtex_f, no gene assigned.
- Thymidine C10H14N2O5 [extracellular space] -> Thymidine C10H14N2O5 [periplasm]. THMDtex_f, no gene assigned.
- Thymidine C10H14N2O5 [periplasm] -> Thymidine C10H14N2O5 [extracellular space]. THMDtex_f, no gene assigned.
- Thiamin [extracellular space] -> Thiamin [periplasm]. THMtex_f, no gene assigned.
- Thiamin [periplasm] -> Thiamin [extracellular space]. THMtex_f, no gene assigned.
- L-Threonine O-3-phosphate [extracellular space] -> L-Threonine O-3-phosphate [periplasm]. THRPtex_f, no gene assigned.
- L-Threonine O-3-phosphate [periplasm] -> L-Threonine O-3-phosphate [extracellular space]. THRPtex_f, no gene assigned.
- thr-L [extracellular space] -> thr-L [periplasm]. THRtex_f, no gene assigned.
- thr-L [periplasm] -> thr-L [extracellular space]. THRtex_f, no gene assigned.
- Thymine C5H6N2O2 [extracellular space] -> Thymine C5H6N2O2 [periplasm]. THYMtex_f, no gene assigned.
- Thymine C5H6N2O2 [periplasm] -> Thymine C5H6N2O2 [extracellular space]. THYMtex_f, no gene assigned.
- Trimethylamine N-oxide [extracellular space] -> Trimethylamine N-oxide [periplasm]. TMAOtex_f, no gene assigned.
- Trimethylamine N-oxide [periplasm] -> Trimethylamine N-oxide [extracellular space]. TMAOtex_f, no gene assigned.
- Trimethylamine [extracellular space] -> Trimethylamine [periplasm]. TMAtex_f, no gene assigned.
- Trimethylamine [periplasm] -> Trimethylamine [extracellular space]. TMAtex_f, no gene assigned.
- Trehalose [extracellular space] -> Trehalose [periplasm]. TREtex_f, no gene assigned.
- Trehalose [periplasm] -> Trehalose [extracellular space]. TREtex_f, no gene assigned.
- trp-L [extracellular space] -> trp-L [periplasm]. TRPtex_f, no gene assigned.
- trp-L [periplasm] -> trp-L [extracellular space]. TRPtex_f, no gene assigned.
- Thiosulfate [extracellular space] -> Thiosulfate [periplasm]. TSULtex_f, no gene assigned.
- Thiosulfate [periplasm] -> Thiosulfate [extracellular space]. TSULtex_f, no gene assigned.
- Tungstate [extracellular space] -> Tungstate [periplasm]. TUNGStex_f, no gene assigned.
- Tungstate [periplasm] -> Tungstate [extracellular space]. TUNGStex_f, no gene assigned.
- Tyramine [extracellular space] -> Tyramine [periplasm]. TYMtex_f, no gene assigned.
- Tyramine [periplasm] -> Tyramine [extracellular space]. TYMtex_f, no gene assigned.
- Phosphotyrosine [extracellular space] -> Phosphotyrosine [periplasm]. TYRPtex_f, no gene assigned.
- Phosphotyrosine [periplasm] -> Phosphotyrosine [extracellular space]. TYRPtex_f, no gene assigned.
- tyr-L [extracellular space] -> tyr-L [periplasm]. TYRtex_f, no gene assigned.
- tyr-L [periplasm] -> tyr-L [extracellular space]. TYRtex_f, no gene assigned.
- UDP-N-acetyl-D-glucosamine [extracellular space] -> UDP-N-acetyl-D-glucosamine [periplasm]. UACGAMtex_f, no gene assigned.
- UDP-N-acetyl-D-glucosamine [periplasm] -> UDP-N-acetyl-D-glucosamine [extracellular space]. UACGAMtex_f, no gene assigned.
- UDP-N-acetyl-D-galactosamine [extracellular space] -> UDP-N-acetyl-D-galactosamine [periplasm]. UDPACGALtex_f, no gene assigned.
- UDP-N-acetyl-D-galactosamine [periplasm] -> UDP-N-acetyl-D-galactosamine [extracellular space]. UDPACGALtex_f, no gene assigned.
- UDPgalactose [extracellular space] -> UDPgalactose [periplasm]. UDPGALtex_f, no gene assigned.
- UDPgalactose [periplasm] -> UDPgalactose [extracellular space]. UDPGALtex_f, no gene assigned.
- UDP-D-glucuronate [extracellular space] -> UDP-D-glucuronate [periplasm]. UDPGLCURtex_f, no gene assigned.
- UDP-D-glucuronate [periplasm] -> UDP-D-glucuronate [extracellular space]. UDPGLCURtex_f, no gene assigned.
- UDPglucose [extracellular space] -> UDPglucose [periplasm]. UDPGtex_f, no gene assigned.
- UDPglucose [periplasm] -> UDPglucose [extracellular space]. UDPGtex_f, no gene assigned.
- UMP C9H11N2O9P [extracellular space] -> UMP C9H11N2O9P [periplasm]. UMPtex_f, no gene assigned.
- UMP C9H11N2O9P [periplasm] -> UMP C9H11N2O9P [extracellular space]. UMPtex_f, no gene assigned.
- Uracil [extracellular space] -> Uracil [periplasm]. URAtex_f, no gene assigned.
- Uracil [periplasm] -> Uracil [extracellular space]. URAtex_f, no gene assigned.
- Urea CH4N2O [extracellular space] -> Urea CH4N2O [periplasm]. UREAtex_f, no gene assigned.
- Urea CH4N2O [periplasm] -> Urea CH4N2O [extracellular space]. UREAtex_f, no gene assigned.
- val-L [extracellular space] -> val-L [periplasm]. VALtex_f, no gene assigned.
- val-L [periplasm] -> val-L [extracellular space]. VALtex_f, no gene assigned.
- Xanthine [extracellular space] -> Xanthine [periplasm]. XANtex_f, no gene assigned.
- Xanthine [periplasm] -> Xanthine [extracellular space]. XANtex_f, no gene assigned.
- Xanthosine 5'-phosphate [extracellular space] -> Xanthosine 5'-phosphate [periplasm]. XMPtex_f, no gene assigned.
- Xanthosine 5'-phosphate [periplasm] -> Xanthosine 5'-phosphate [extracellular space]. XMPtex_f, no gene assigned.
- Xanthosine [extracellular space] -> Xanthosine [periplasm]. XTSNtex_f, no gene assigned.
- Xanthosine [periplasm] -> Xanthosine [extracellular space]. XTSNtex_f, no gene assigned.
- xyl-D [extracellular space] -> xyl-D [periplasm]. XYLtex_f, no gene assigned.
- xyl-D [periplasm] -> xyl-D [extracellular space]. XYLtex_f, no gene assigned.
- xylu-L [extracellular space] -> xylu-L [periplasm]. XYLUtex_f, no gene assigned.
- xylu-L [periplasm] -> xylu-L [extracellular space]. XYLUtex_f, no gene assigned.
- Zinc [extracellular space] -> Zinc [periplasm]. Zn2tex_f, no gene assigned.
- Zinc [periplasm] -> Zinc [extracellular space]. Zn2tex_f, no gene assigned.